Exchange and demand reactions in Lachnospiraceae bacterium UBA2886
Subsystem of 1952006.0 (lanl/friendlyNets), a genome-scale metabolic model of Lachnospiraceae bacterium UBA2886. It holds 84 reactions.

Boundary reactions, extracellular space, both ways: H+; Fumarate; Succinate; Pb; Salicin; Cd2+; Cbl; GLUM; D-Fructose; Ca2+; Cu2+; L-Leucine; D-Mannitol; chromate; Cys-Gly; NH3; hexanesulfonate; Maltose; K+; Phosphate; Zn2+; Deoxycytidine; Sucrose; ethanesulfonate; Dulcose; Taurine; Spermidine; Carnitine; Xylose; N-Acetyl-D-glucosamine; Gly-Cys; Ursin; Putrescine; Allantoin; Riboflavin; Amylotriose; Sorbitol; Cytosine; D-Mannose; Thiamin; Fe2+; Isethionate; butanesulfonate; Formate; Na+; BET; Hg2+; L-Cysteate; D-Glucose; MOPS; TRHL; Sulfoacetate; Maltohexaose; L-Isoleucine; BIOT; Vitamin B12; Choline; methanesulfonate; Uracil; L-Valine; Calomide; Ala-Ala; H2O; Mg; fe3; O2; CO2.
Boundary reactions, cytosol, leaves the system: Biomass; glycogen(n-1); S-Adenosyl-4-methylthio-2-oxobutanoate.
Boundary reactions, extracellular space, enters the system: NADP; Mn2+; Ciliatine; Deoxyadenosine; Folate; Nicotinamide ribonucleotide; TTP; Co2+; Heme; Dephospho-CoA; Cl-; S-Adenosyl-L-methionine; 1,2-Diacyl-sn-glycerol dioctadecanoyl.
Boundary reactions, extracellular space, leaves the system: 7-8-Diaminononanoate.